One subsystem of 2702.468 (emmamglass/bacterialvaginosis_interactions), a genome-scale metabolic model of Gardnerella vaginalis: 4 reactions and 2 genes.
The model file names no subsystems; reactions are grouped by the subsystem or pathway that their identifiers have in BiGG, VMH, KEGG or MetaCyc, so a group may be only a fragment of its pathway.
Identifiers like gva:HMPREF0424_0214 are KEGG genes, often of other species, which seem to stand in for this genome's matching genes.

- Pyridoxol + NADP <=> Pyridoxal + NADPH + H+ in the cytosol. PYRIDOXINE-4-DEHYDROGENASE-RXN (EC 1.1.1.65), encoded by gva:HMPREF0424_0214.
- ATP + Pyridoxal <=> ADP + Pyridoxal phosphate + H+ in the cytosol. ATP:pyridoxal 5'-phosphotransferase (EC 2.7.1.35), no gene assigned.
- 4-(Phosphonooxy)-threonine + H2O => 4-Hydroxy-L-threonine + Phosphate in the cytosol. O-Phospho-4-hydroxy-L-threonine phospho-lyase (adding water) (EC 4.2.3.1), encoded by gva:HMPREF0424_1019.
- L-Glutamine + Glyceraldehyde3-phosphate + D-Ribulose5-phosphate => Pyridoxal phosphate + 3 H2O + Phosphate + L-Glutamate + H+ in the cytosol. Pyridoxal 5-Phosphate Synthase, no gene assigned.

Subsystem: Vitamin B6 metabolism